Biosynthesis of secondary metabolites - Microcebus murinus (gray mouse lemur) (part 2 of 3)
KEGG pathway mmur01110
Organism: Microcebus murinus (gray mouse lemur) (Eukaryotes > Animals > Mammals > Primates)
Projected from a reference pathway through KEGG orthologs, so not all of it need apply to this organism.

[Further reactions]
* Oxaloacetate <=> Phosphoenolpyruvate. GTP + Oxaloacetate <=> GDP + Phosphoenolpyruvate + CO2 (R00431, EC 4.1.1.32). Catalysed by phosphoenolpyruvate carboxykinase (GTP): PCK2 (105866581), PCK1 (105874534).
* Oxaloacetate <=> Phosphoenolpyruvate. ITP + Oxaloacetate <=> IDP + Phosphoenolpyruvate + CO2 (R00726, EC 4.1.1.32). Catalysed by phosphoenolpyruvate carboxykinase (GTP): PCK2, PCK1.
* Sinapyl alcohol <=> Syringyl lignin (R03919, EC 1.11.1.7). Catalysed by peroxiredoxin 6: PRDX6 (105871659).
* 3,4-Dihydroxy-L-phenylalanine <=> Dopamine. 3,4-Dihydroxy-L-phenylalanine <=> Dopamine + CO2 (R02080, EC 4.1.1.28). Catalysed by aromatic-L-amino-acid/L-tryptophan decarboxylase: DDC.
* Dopamine <=> 3,4-Dihydroxyphenylacetaldehyde. Dopamine + H2O + Oxygen <=> 3,4-Dihydroxyphenylacetaldehyde + Ammonia + Hydrogen peroxide (R04300, EC 1.4.3.21, 1.4.3.4). Catalysed by monoamine oxidase: MAOB (105865457), MAOA (105865458); primary-amine oxidase: AOC3 (105859448), 105859450, AOC2 (105859452).
* L-Tyrosine <=> 3-(4-Hydroxyphenyl)pyruvate. L-Tyrosine + H2O + Oxygen <=> 3-(4-Hydroxyphenyl)pyruvate + Ammonia + Hydrogen peroxide (R00729, EC 1.4.3.2). Catalysed by L-amino-acid oxidase: IL4I1 (105865621).
* L-Tyrosine <=> 3,4-Dihydroxy-L-phenylalanine. L-Tyrosine + Oxygen <=> 3,4-Dihydroxy-L-phenylalanine + H2O (R00731, EC 1.14.18.1). Catalysed by tyrosinase: TYR (105865099).
* L-Tyrosine <=> 3-(4-Hydroxyphenyl)pyruvate. L-Tyrosine + 2-Oxoglutarate <=> 3-(4-Hydroxyphenyl)pyruvate + L-Glutamate (R00734, EC 2.6.1.1, 2.6.1.5). Catalysed by tyrosine aminotransferase: TAT; aspartate aminotransferase, cytoplasmic: GOT1L1, GOT1; aspartate aminotransferase, mitochondrial: GOT2, 105883666.
* L-Tyrosine <=> Tyramine. L-Tyrosine <=> Tyramine + CO2 (R00736, EC 4.1.1.28). Catalysed by aromatic-L-amino-acid/L-tryptophan decarboxylase: DDC.
* Tyramine <=> Dopamine. Tyramine + Oxygen + NADH + H+ <=> Dopamine + NAD+ + H2O (R02383, EC 1.14.18.1). Catalysed by tyrosinase: TYR.
* L-Tyrosine <=> 3,4-Dihydroxy-L-phenylalanine. L-Tyrosine + Tetrahydrobiopterin + Oxygen <=> 3,4-Dihydroxy-L-phenylalanine + 4a-Hydroxytetrahydrobiopterin (R07212, EC 1.14.16.2). Catalysed by tyrosine 3-monooxygenase: TH (105859820).
* Coniferyl alcohol <=> Guaiacyl lignin (R02596, EC 1.11.1.7). Catalysed by peroxiredoxin 6: PRDX6.
* 4-Coumaryl alcohol <=> p-Hydroxyphenyl lignin (R04007, EC 1.11.1.7). Catalysed by peroxiredoxin 6: PRDX6.
* Dimethylallyl diphosphate <=> tRNA containing 6-isopentenyladenosine. Dimethylallyl diphosphate + tRNA adenine <=> Diphosphate + tRNA containing 6-isopentenyladenosine (R01122, EC 2.5.1.75). Catalysed by tRNA dimethylallyltransferase: TRIT1 (105855062).
* Menaquinone <=> Menaquinol. Menaquinone + H+ + NADH <=> Menaquinol + NAD+ (R02964, EC 1.6.5.2). Catalysed by NAD(P)H dehydrogenase (quinone): NQO1 (105858948).
* Menaquinol <=> 2,3-Epoxymenaquinone. 2,3-Epoxymenaquinone + Gla protein + H2O <=> Menaquinol + Gla protein precursor + CO2 + Oxygen (R09991, EC 4.1.1.90). Catalysed by vitamin K-dependent gamma-carboxylase: GGCX (105876590).
* Menaquinone <=> 2,3-Epoxymenaquinone. 2,3-Epoxymenaquinone + Dithiothreitol <=> Menaquinone + Oxidized dithiothreitol + H2O (R09992, EC 1.17.4.4). Catalysed by vitamin-K-epoxide reductase (warfarin-sensitive): VKORC1L1 (105871014), VKORC1 (105871049).
* Phylloquinol <=> Phylloquinone. Phylloquinone + NADH + H+ <=> Phylloquinol + NAD+ (R03816, EC 1.6.5.2). Catalysed by NAD(P)H dehydrogenase (quinone): NQO1.
* Phylloquinone <=> Vitamin K1 epoxide. Phylloquinone + Oxidized dithiothreitol + H2O <=> Vitamin K1 epoxide + Dithiothreitol (R03511, EC 1.17.4.4). Catalysed by vitamin-K-epoxide reductase (warfarin-sensitive): VKORC1L1, VKORC1.
* Phylloquinol <=> Vitamin K1 epoxide. Gla protein + Vitamin K1 epoxide + H2O <=> Gla protein precursor + Phylloquinol + CO2 + Oxygen (R05144, EC 4.1.1.90). Catalysed by vitamin K-dependent gamma-carboxylase: GGCX.
* L-Histidine <=> Histamine. L-Histidine <=> Histamine + CO2 (R01167, EC 4.1.1.22). Catalysed by histidine decarboxylase: HDC (105870716).
* 2-Oxoglutarate <=> Succinyl-CoA. 2-Oxoglutarate + CoA + NAD+ <=> Succinyl-CoA + CO2 + NADH + H+ (R08549, EC 1.2.1.105). Catalysed by 2-oxoglutarate dehydrogenase E1 component: OGDHL (105860127), OGDH (105870651); dihydrolipoyl dehydrogenase: DLD; 2-oxoglutarate dehydrogenase E2 component (dihydrolipoamide succinyltransferase): DLST (105858759).
* L-Glutamate <=> L-Glutamyl 5-phosphate. ATP + L-Glutamate <=> ADP + L-Glutamyl 5-phosphate (R00239, EC 2.7.2.11). Catalysed by delta-1-pyrroline-5-carboxylate synthetase: ALDH18A1 (105872690).
* L-Glutamate <=> N-Acetyl-L-glutamate. Acetyl-CoA + L-Glutamate <=> CoA + N-Acetyl-L-glutamate (R00259, EC 2.3.1.1). Catalysed by N-acetylglutamate synthase: NAGS (105883536).
* Uroporphyrinogen I <=> Coproporphyrinogen I. Uroporphyrinogen I <=> Coproporphyrinogen I + 4 CO2 (R04972, EC 4.1.1.37). Catalysed by uroporphyrinogen decarboxylase: UROD.
* Coproporphyrinogen III <=> Coproporphyrin III. Coproporphyrinogen III + 3 Oxygen <=> Coproporphyrin III + 3 Hydrogen peroxide (R04178, EC 1.3.3.15). Catalysed by protoporphyrinogen/coproporphyrinogen III oxidase: PPOX.
* Heme <=> Biliverdin. Heme + 3 [Reduced NADPH---hemoprotein reductase] + 3 Oxygen <=> Biliverdin + CO + Fe2+ + 3 [Oxidized NADPH---hemoprotein reductase] + 3 H2O (R00311, EC 1.14.14.18). Catalysed by heme oxygenase 1: HMOX1 (105883699); heme oxygenase 2: HMOX2 (105859706).
* Heme <=> Heme O. Heme + H2O + trans,trans-Farnesyl diphosphate <=> Heme O + Diphosphate (R07411, EC 2.5.1.141). Catalysed by heme o synthase: COX10 (105861972).
* Heme O <=> Heme A. Heme O + H2O + 2 Acceptor <=> Heme A + 2 Reduced acceptor (R07412, EC 1.17.99.9). Catalysed by heme a synthase: COX15 (105873394).
* 3-Phospho-D-glycerate <=> 3-Phospho-D-glyceroyl phosphate. ATP + 3-Phospho-D-glycerate <=> ADP + 3-Phospho-D-glyceroyl phosphate (R01512, EC 2.7.2.3). Catalysed by phosphoglycerate kinase: PGK1 (105866150), PGK2 (105869206).
* 3-Phospho-D-glycerate <=> 3-Phosphonooxypyruvate. 3-Phospho-D-glycerate + NAD+ <=> 3-Phosphonooxypyruvate + NADH + H+ (R01513, EC 1.1.1.95). Catalysed by D-3-phosphoglycerate dehydrogenase / 2-oxoglutarate reductase: PHGDH (105869789).
* L-Serine <=> Pyruvate. L-Serine <=> Pyruvate + Ammonia (R00220, EC 4.3.1.17, 4.3.1.19). Catalysed by L-serine/L-threonine ammonia-lyase: SDSL (105864381), SDS (105864384).
* L-Serine <=> O-Phospho-L-serine. O-Phospho-L-serine + H2O <=> L-Serine + Orthophosphate (R00582, EC 3.1.3.3). Catalysed by phosphoserine phosphatase: PSPH (105871020).
* O-Phospho-L-serine <=> 3-Phosphonooxypyruvate. O-Phospho-L-serine + 2-Oxoglutarate <=> 3-Phosphonooxypyruvate + L-Glutamate (R04173, EC 2.6.1.52). Catalysed by phosphoserine aminotransferase: PSAT1 (105868713).
* L-Serine <=> L-Cysteine. L-Serine + Hydrogen sulfide <=> L-Cysteine + H2O (R00891, EC 4.2.1.22). Catalysed by cystathionine beta-synthase: CBS (105879116).
* L-Serine <=> L-Cystathionine. L-Serine + L-Homocysteine <=> L-Cystathionine + H2O (R01290, EC 4.2.1.22). Catalysed by cystathionine beta-synthase: CBS.
* L-Cystathionine <=> L-Cysteine. L-Cystathionine + H2O <=> L-Cysteine + Ammonia + 2-Oxobutanoate (R01001, EC 4.4.1.1). Catalysed by cystathionine gamma-lyase: 105884227, 105884239, 105884242.
* L-Cystathionine <=> L-Homocysteine. L-Cystathionine + H2O <=> L-Homocysteine + Ammonia + Pyruvate (R01286, EC 4.4.1.13). Catalysed by kynurenine---oxoglutarate transaminase / cysteine-S-conjugate beta-lyase / glutamine---phenylpyruvate transaminase: KYAT3 (105862730), KYAT1 (105875269).
* L-Homocysteine <=> L-Methionine. 5-Methyltetrahydrofolate + L-Homocysteine <=> Tetrahydrofolate + L-Methionine (R00946, EC 2.1.1.13). Catalysed by 5-methyltetrahydrofolate--homocysteine methyltransferase: MTR (105856514).
* 2-Oxo-5-methylthiopentanoic acid <=> Homomethionine. 2-Oxo-5-methylthiopentanoic acid + L-Amino acid <=> Homomethionine + 2-Oxo acid (R08622, EC 2.6.1.-). Catalysed by branched-chain amino acid aminotransferase: BCAT1, BCAT2.
* L-Homocysteine <=> L-Methionine. Betaine + L-Homocysteine <=> N,N-Dimethylglycine + L-Methionine (R02821, EC 2.1.1.5). Catalysed by betaine-homocysteine S-methyltransferase: BHMT (105872623).
* L-Homocysteine <=> L-Methionine. S-Methyl-L-methionine + L-Homocysteine <=> 2 L-Methionine (R11063, EC 2.1.1.10). Catalysed by homocysteine S-methyltransferase: BHMT2 (105872622).
* D-Glycerate <=> 2-Phospho-D-glycerate. D-Glycerate + ATP <=> 2-Phospho-D-glycerate + ADP (R08572, EC 2.7.1.165). Catalysed by glycerate 2-kinase: GLYCTK (105875042).
* 2-Phospho-D-glycerate <=> Phosphoenolpyruvate. 2-Phospho-D-glycerate <=> Phosphoenolpyruvate + H2O (R00658, EC 4.2.1.11). Catalysed by enolase 1/2/3: ENO2 (105868998), ENO3 (105879272), ENO1 (105886077); enolase 4: ENO4 (105876854).
* 2-Phospho-D-glycerate <=> 3-Phospho-D-glycerate (R01518, EC 5.4.2.11). Catalysed by 2,3-bisphosphoglycerate-dependent phosphoglycerate mutase: PGAM2 (105858405), PGAM1 (105873112); bisphosphoglycerate/phosphoglycerate mutase: BPGM (105860194).
* Ammonia <=> L-Glutamine. L-Glutamine + H2O <=> L-Glutamate + Ammonia (R00256, EC 3.5.1.2, 6.3.5.5). Catalysed by glutaminase: GLS2 (105865452), 105873883, GLS (105877907); carbamoyl-phosphate synthase / aspartate carbamoyltransferase / dihydroorotase: CAD.
* L-Proline <=> (S)-1-Pyrroline-5-carboxylate. L-Proline + NAD+ <=> (S)-1-Pyrroline-5-carboxylate + NADH + H+ (R01248, EC 1.5.1.2). Catalysed by pyrroline-5-carboxylate reductase: PYCR2 (105863832), PYCR3 (105864794), PYCR1 (105884942).
* L-Proline <=> (S)-1-Pyrroline-5-carboxylate. L-Proline + NADP+ <=> (S)-1-Pyrroline-5-carboxylate + NADPH + H+ (R01251, EC 1.5.1.2). Catalysed by pyrroline-5-carboxylate reductase: PYCR2, PYCR3, PYCR1.
* L-Proline <=> (S)-1-Pyrroline-5-carboxylate. L-Proline + Quinone <=> (S)-1-Pyrroline-5-carboxylate + Hydroquinone (R01253, EC 1.5.5.2). Catalysed by proline dehydrogenase: PRODH (105877713).
* ATP + Glycerol <=> ADP + sn-Glycerol 3-phosphate (R00847, EC 2.7.1.30). Catalysed by glycerol kinase: GK (105867130), GK2 (105885286).
* ATP + Glycerone <=> ADP + Glycerone phosphate (R01011, EC 2.7.1.29). Catalysed by triose/dihydroxyacetone kinase / FAD-AMP lyase (cyclizing): TKFC (105878639).
* ADP <=> ATP. ATP + H2O <=> ADP + Orthophosphate (R00086, EC 3.6.1.15, 3.6.1.5, 3.6.1.-). Catalysed by adenosinetriphosphatase: ENTPD2 (105882271); apyrase: ENTPD1 (105872734), ENTPD3 (105874405), ENTPD8 (105882244); nucleoside-triphosphatase: NTPCR (105856462).
* ATP + 1-Acylglycerol <=> ADP + 1-Acyl-sn-glycerol 3-phosphate (R02757, EC 2.7.1.94). Catalysed by acylglycerol kinase: 105868766, AGK (105873251).
* Links 1-Acylglycerol and Glycerol. 1-Acylglycerol + H2O <=> Glycerol + Fatty acid (R01351, EC 3.1.1.23). Catalysed by acylglycerol lipase: MGLL (105857797); abhydrolase domain-containing protein 16A: ABHD16A (105858117).
* Links Glycerol and D-Glyceraldehyde. Glycerol + NAD+ <=> D-Glyceraldehyde + NADH + H+ (R01036, EC 1.1.1.21). Catalysed by aldehyde reductase: AKR1B1 (105857397), AKR1B10 (105857399), 105860191, 105860192.
* Links D-Glyceraldehyde and D-Glycerate. D-Glyceraldehyde + NAD+ + H2O <=> D-Glycerate + NADH + H+ (R01752, EC 1.2.1.3). Catalysed by aldehyde dehydrogenase (NAD+): ALDH3A2, ALDH16A1, ALDH1B1, ALDH2; aldehyde dehydrogenase family 9 member A1: ALDH9A1; aldehyde dehydrogenase family 7 member A1: ALDH7A1.
* Links Glycerol and Triacylglycerol. Glycerol + Fatty acid <=> Triacylglycerol (R01350, EC 3.1.1.34). Catalysed by lipoprotein lipase: LPL (105882558).
* Links Triacylglycerol and 1,2-Diacyl-sn-glycerol. Triacylglycerol + H2O <=> 1,2-Diacyl-sn-glycerol + Fatty acid (R02250, EC 3.1.1.3). Catalysed by bile salt-stimulated lipase: CEL (105859856); patatin-like phospholipase domain-containing protein 3: PNPLA3 (105867509); pancreatic triacylglycerol lipase: PNLIP (105876942); pancreatic lipase-related protein 1: PNLIPRP1 (105876817); pancreatic lipase-related protein 2: PNLIPRP2 (105876813); gastric triacylglycerol lipase: LIPF (105871596); patatin-like phospholipase domain-containing protein 2: PNPLA2 (105874051); hepatic triacylglycerol lipase: LIPC (105881364); endothelial lipase: LIPG (105874246).
* 1,2-Diacyl-sn-glycerol <=> Phosphatidate. Phosphatidate + H2O <=> 1,2-Diacyl-sn-glycerol + Orthophosphate (R02239, EC 3.1.3.4). Catalysed by phospholipid phosphatase: PLPP2 (105860849), 105869677, PLPP1 (105877296), PLPP3 (105882571); phosphatidate phosphatase LPIN: LPIN2 (105860963), LPIN1 (105880209), LPIN3 (105880325); diacylglycerol diphosphate phosphatase / phosphatidate phosphatase: PLPP4 (105857058), PLPP5 (105870415).
* Phosphatidylserine <=> Phosphatidylethanolamine. Phosphatidylserine <=> Phosphatidylethanolamine + CO2 (R02055, EC 4.1.1.65). Catalysed by phosphatidylserine decarboxylase: PISD (105870962).
* Phosphatidylethanolamine <=> Phosphatidate. Phosphatidylethanolamine + H2O <=> Ethanolamine + Phosphatidate (R02051, EC 3.1.4.4). Catalysed by phospholipase D1/2: PLD1 (105855425), PLD2 (105879268); phospholipase D3/4: PLD4 (105861140), PLD3 (105876766).
* Phosphatidate <=> CDP-diacylglycerol. CTP + Phosphatidate <=> Diphosphate + CDP-diacylglycerol (R01799, EC 2.7.7.41). Catalysed by phosphatidate cytidylyltransferase: CDS2 (105865965), CDS1 (105874791).
* Phosphatidylcholine <=> Phosphatidate. Phosphatidylcholine + H2O <=> Phosphatidate + Choline (R01310, EC 3.1.4.4). Catalysed by phospholipase D1/2: PLD1, PLD2; phospholipase D3/4: PLD4, PLD3.
* Phosphatidate <=> 1-Acyl-sn-glycerol 3-phosphate. Phosphatidate + CoA <=> 1-Acyl-sn-glycerol 3-phosphate + Acyl-CoA (R02241, EC 2.3.1.51). Catalysed by lysophosphatidate acyltransferase: AGPAT1 (105858152), AGPAT2 (105880741); lysocardiolipin and lysophospholipid acyltransferase: LCLAT1 (105884453); lysophospholipid acyltransferase 1/2: MBOAT1 (105865207), MBOAT2 (105882946); lysophosphatidic acid acyltransferase / lysophosphatidylinositol acyltransferase: AGPAT4 (105868595), AGPAT3 (105879101); lysophosphatidiate acyltransferase: AGPAT5 (105881504).
* 1,2-Diacyl-sn-glycerol <=> Phosphatidate. ATP + 1,2-Diacyl-sn-glycerol <=> ADP + Phosphatidate (R02240, EC 2.7.1.107). Catalysed by diacylglycerol kinase (ATP): DGKE (105858315), DGKB (105858661), DGKI (105860183), DGKA (105864915), DGKH (105866228), DGKK (105867158), DGKQ (105881658), DGKG (105885066), DGKZ (105885165), DGKD (105886136).
* Links Triacylglycerol and 1,2-Diacyl-sn-glycerol. Triacylglycerol + CoA <=> 1,2-Diacyl-sn-glycerol + Acyl-CoA (R02251, EC 2.3.1.20). Catalysed by diacylglycerol O-acyltransferase 1: DGAT1 (105868898); diacylglycerol O-acyltransferase 2: DGAT2 (105860306); 2-acylglycerol O-acyltransferase 3: 105859964, 105860531, 105868397, 105868400, 105868403, 105868508, 105874705.
* Phosphatidylcholine <=> (9Z,12Z,15Z)-Octadecatrienoic acid. Phosphatidylcholine + H2O <=> 1-Acyl-sn-glycero-3-phosphocholine + (9Z,12Z,15Z)-Octadecatrienoic acid (R07859, EC 3.1.1.4). Catalysed by secretory phospholipase A2: PLA2G10 (105855233), PLA2G1B (105866973), PLA2G12B (105870160), PLA2G3 (105870951), PLA2G2F (105883982), PLA2G2D (105883984), PLA2G2A (105883985), PLA2G2E (105883986), PLA2G2C (105884000), PLA2G5 (105884002), PLA2G12A (109730119); phospholipase B1, membrane-associated: PLB1 (105884436); cytosolic phospholipase A2: PLA2G4A (105855508), PLA2G4B (105872489), PLA2G4E (105872491), PLA2G4F (105872495), PLA2G4D (105872576); calcium-independent phospholipase A2: PLA2G6 (105858610); HRAS-like suppressor 3: PLAAT2 (105878449), 105878652.
* Phosphatidylcholine <=> (9Z,12Z,15Z)-Octadecatrienoic acid. Phosphatidylcholine + H2O <=> 2-Acyl-sn-glycero-3-phosphocholine + (9Z,12Z,15Z)-Octadecatrienoic acid (R07860, EC 3.1.1.32). Catalysed by HRAS-like suppressor 3: PLAAT2, 105878652.
* Phosphatidylethanolamine <=> 1,2-Diacyl-sn-glycerol. Phosphatidylethanolamine + H2O <=> 1,2-Diacyl-sn-glycerol + Ethanolamine phosphate (R02052, EC 3.1.4.62). Catalysed by sphingomyelin synthase / ceramide phosphoethanolamine synthase / phosphatidylethanolamine phospholipase C: SGMS1 (105870303), SGMS2 (105872332); ceramide phosphoethanolamine synthase / phosphatidylethanolamine phospholipase C: SAMD8 (105866332).
* Phosphatidylethanolamine <=> Phosphatidyl-N-methylethanolamine. S-Adenosyl-L-methionine + Phosphatidylethanolamine <=> S-Adenosyl-L-homocysteine + Phosphatidyl-N-methylethanolamine (R02056, EC 2.1.1.17). Catalysed by phosphatidylethanolamine/phosphatidyl-N-methylethanolamine N-methyltransferase: PEMT (105861982).
* Phosphatidyl-N-methylethanolamine <=> Phosphatidyl-N-dimethylethanolamine. S-Adenosyl-L-methionine + Phosphatidyl-N-methylethanolamine <=> S-Adenosyl-L-homocysteine + Phosphatidyl-N-dimethylethanolamine (R03424, EC 2.1.1.71). Catalysed by phosphatidylethanolamine/phosphatidyl-N-methylethanolamine N-methyltransferase: PEMT.
* Phosphatidyl-N-dimethylethanolamine <=> Phosphatidylcholine. S-Adenosyl-L-methionine + Phosphatidyl-N-dimethylethanolamine <=> S-Adenosyl-L-homocysteine + Phosphatidylcholine (R01320, EC 2.1.1.71). Catalysed by phosphatidylethanolamine/phosphatidyl-N-methylethanolamine N-methyltransferase: PEMT.
* Phosphatidylethanolamine <=> 1,2-Diacyl-sn-glycerol. CDP-ethanolamine + 1,2-Diacyl-sn-glycerol <=> CMP + Phosphatidylethanolamine (R02057, EC 2.7.8.1). Catalysed by ethanolaminephosphotransferase: SELENOI (105884370); choline/ethanolamine phosphotransferase: CEPT1 (105864010).
* Phosphatidylserine <=> Phosphatidylethanolamine. Phosphatidylethanolamine + L-Serine <=> Phosphatidylserine + Ethanolamine (R07376, EC 2.7.8.29). Catalysed by phosphatidylserine synthase 2: PTDSS2 (105874065).
* ADP <=> ATP. ATP + NDP <=> ADP + Nucleoside triphosphate (R00331, EC 2.7.4.6). Catalysed by nucleoside-diphosphate kinase: NME4 (105856270), NME3 (105859619), NME6 (105874916), 105879535, NME7 (105881916), 105885136; adenylate/nucleoside-diphosphate kinase: AK9 (105864955).
* L-Ornithine <=> L-Glutamate 5-semialdehyde. L-Ornithine + 2-Oxoglutarate <=> L-Glutamate 5-semialdehyde + L-Glutamate (R00667, EC 2.6.1.13). Catalysed by ornithine--oxo-acid transaminase: OAT (105880354).
* L-Glutamate 5-semialdehyde <=> L-Glutamyl 5-phosphate. L-Glutamate 5-semialdehyde + Orthophosphate + NADP+ <=> L-Glutamyl 5-phosphate + NADPH + H+ (R03313, EC 1.2.1.41). Catalysed by delta-1-pyrroline-5-carboxylate synthetase: ALDH18A1.
* L-Ornithine <=> Putrescine. L-Ornithine <=> Putrescine + CO2 (R00670, EC 4.1.1.17). Catalysed by ornithine decarboxylase: ODC1 (105879025).
* N-Methylputrescine <=> 1-Methylpyrrolinium. N-Methylputrescine + Oxygen + H+ <=> 1-Methylpyrrolinium + Hydrogen peroxide + Ammonia (R04027, EC 1.4.3.21). Catalysed by primary-amine oxidase: AOC3, 105859450, AOC2.
* S-Adenosylmethioninamine + Putrescine <=> Spermidine. S-Adenosylmethioninamine + Putrescine <=> 5'-Methylthioadenosine + Spermidine (R01920, EC 2.5.1.16). Catalysed by spermidine synthase: SRM (105886043).
* sn-Glycerol 3-phosphate <=> Glycerone phosphate. sn-Glycerol 3-phosphate + NAD+ <=> Glycerone phosphate + NADH + H+ (R00842, EC 1.1.1.8). Catalysed by glycerol-3-phosphate dehydrogenase (NAD+): GPD1 (105869862), GPD1L (105873896).
* sn-Glycerol 3-phosphate <=> Glycerone phosphate. sn-Glycerol 3-phosphate + FAD <=> Glycerone phosphate + FADH2 (R00848, EC 1.1.5.3). Catalysed by glycerol-3-phosphate dehydrogenase: GPD2 (105859136).
* sn-Glycerol 3-phosphate <=> 1-Acyl-sn-glycerol 3-phosphate. sn-Glycerol 3-phosphate + Acyl-CoA <=> 1-Acyl-sn-glycerol 3-phosphate + CoA (R00851, EC 2.3.1.15). Catalysed by glycerol-3-phosphate O-acyltransferase 1/2: GPAM (105875058), GPAT2 (105883626); glycerol-3-phosphate O-acyltransferase 3/4: 105859460, GPAT3 (105872600), GPAT4 (105878157).
* D-Ribulose 5-phosphate <=> D-Xylulose 5-phosphate (R01529, EC 5.1.3.1). Catalysed by ribulose-phosphate 3-epimerase: RPE (105863905), 105884298.
* 4-Hydroxy-3-polyprenylbenzoate <=> 3,4-Dihydroxy-5-polyprenylbenzoate. 4-Hydroxy-3-polyprenylbenzoate + 2 Reduced [2Fe-2S] ferredoxin + Oxygen + 2 H+ <=> 3,4-Dihydroxy-5-polyprenylbenzoate + 2 Oxidized [2Fe-2S] ferredoxin + H2O (R08770, EC 1.14.15.45). Catalysed by 4-hydroxy-3-polyprenylbenzoate 5-hydroxylase / 2-methoxy-6-polyprenylphenol 4-hydroxylase: COQ6 (105858506).
* 3,4-Dihydroxy-5-polyprenylbenzoate <=> 3-Methoxy-4-hydroxy-5-polyprenylbenzoate. 3,4-Dihydroxy-5-polyprenylbenzoate + S-Adenosyl-L-methionine <=> 3-Methoxy-4-hydroxy-5-polyprenylbenzoate + S-Adenosyl-L-homocysteine (R08771, EC 2.1.1.114). Catalysed by polyprenyldihydroxybenzoate methyltransferase / 3-demethylubiquinol 3-O-methyltransferase: COQ3 (105856863), COQ3 (105874007).
* 3-Methoxy-4-hydroxy-5-polyprenylbenzoate <=> 2-Polyprenyl-6-methoxyphenol. 3-Methoxy-4-hydroxy-5-polyprenylbenzoate <=> 2-Polyprenyl-6-methoxyphenol + CO2 (R08772, EC 4.1.1.130). Catalysed by 4-hydroxy-3-methoxy-5-polyprenylbenzoate decarboxylase: COQ4 (105875251).
* 2-Polyprenyl-6-methoxyphenol <=> 2-Polyprenyl-6-methoxy-1,4-benzoquinone. 2-Polyprenyl-6-methoxyphenol + Oxygen <=> 2-Polyprenyl-6-methoxy-1,4-benzoquinone + H2O (R08773, EC 1.14.13.-). Catalysed by 4-hydroxy-3-polyprenylbenzoate 5-hydroxylase / 2-methoxy-6-polyprenylphenol 4-hydroxylase: COQ6.
* 2-Polyprenyl-6-methoxy-1,4-benzoquinone <=> 2-Polyprenyl-3-methyl-6-methoxy-1,4-benzoquinone. 2-Polyprenyl-6-methoxy-1,4-benzoquinone + S-Adenosyl-L-methionine <=> 2-Polyprenyl-3-methyl-6-methoxy-1,4-benzoquinone + S-Adenosyl-L-homocysteine (R08774). Catalysed by 2-methoxy-6-polyprenyl-1,4-benzoquinol methylase: COQ5.
* 2-Polyprenyl-3-methyl-6-methoxy-1,4-benzoquinone <=> 2-Polyprenyl-3-methyl-5-hydroxy-6-methoxy-1,4-benzoquinone. 2-Polyprenyl-3-methyl-6-methoxy-1,4-benzoquinone + Reduced acceptor + Oxygen <=> 2-Polyprenyl-3-methyl-5-hydroxy-6-methoxy-1,4-benzoquinone + Acceptor + H2O (R08775, EC 1.14.13.-). Catalysed by 3-demethoxyubiquinol 3-hydroxylase: COQ7.
* 2-Polyprenyl-3-methyl-5-hydroxy-6-methoxy-1,4-benzoquinone <=> Ubiquinone. 2-Polyprenyl-3-methyl-5-hydroxy-6-methoxy-1,4-benzoquinone + S-Adenosyl-L-methionine <=> Ubiquinone + S-Adenosyl-L-homocysteine (R08781, EC 2.1.1.64). Catalysed by polyprenyldihydroxybenzoate methyltransferase / 3-demethylubiquinol 3-O-methyltransferase: COQ3.
* 2-Polyprenyl-3-methyl-6-methoxy-1,4-benzoquinone <=> 2-Polyprenyl-3-methyl-5-hydroxy-6-methoxy-1,4-benzoquinone. 2-Polyprenyl-3-methyl-6-methoxy-1,4-benzoquinone + NADH + Oxygen <=> 2-Polyprenyl-3-methyl-5-hydroxy-6-methoxy-1,4-benzoquinone + NAD+ + H2O (R13408, EC 1.14.13.253). Catalysed by 3-demethoxyubiquinone 3-hydroxylase (NADH): COQ7.
* D-Fructose 6-phosphate <=> D-Fructose 1,6-bisphosphate. ATP + D-Fructose 6-phosphate <=> ADP + D-Fructose 1,6-bisphosphate (R00756, EC 2.7.1.11). Catalysed by 6-phosphofructokinase 1: 105860408, PFKP (105860410), PFKM (105867117), PFKL (105879095).
* D-Fructose 1,6-bisphosphate <=> Glycerone phosphate + D-Glyceraldehyde 3-phosphate (R01068, EC 4.1.2.13). Catalysed by fructose-bisphosphate aldolase, class I: ALDOC (105857954), ALDOA (105871119), ALDOB (105873756).
* D-Glyceraldehyde 3-phosphate <=> Glycerone phosphate (R01015, EC 5.3.1.1). Catalysed by triosephosphate isomerase (TIM): TPI1 (105869004).
* D-Glyceraldehyde 3-phosphate <=> 3-Phospho-D-glyceroyl phosphate. D-Glyceraldehyde 3-phosphate + Orthophosphate + NAD+ <=> 3-Phospho-D-glyceroyl phosphate + NADH + H+ (R01061, EC 1.2.1.12). Catalysed by glyceraldehyde 3-phosphate dehydrogenase (phosphorylating): GAPDH (105869010); glyceraldehyde-3-phosphate dehydrogenase (phosphorylating), spermatogenic: GAPDHS (105876925).
* D-Glyceraldehyde 3-phosphate + D-Fructose 6-phosphate <=> D-Erythrose 4-phosphate + D-Xylulose 5-phosphate. D-Fructose 6-phosphate + D-Glyceraldehyde 3-phosphate <=> D-Erythrose 4-phosphate + D-Xylulose 5-phosphate (R01067, EC 2.2.1.1). Catalysed by transketolase: TKTL2 (105854954), TKTL1 (105867332), TKT (105875069).
* D-Glyceraldehyde 3-phosphate + Sedoheptulose 7-phosphate <=> D-Xylulose 5-phosphate + D-Ribose 5-phosphate. Sedoheptulose 7-phosphate + D-Glyceraldehyde 3-phosphate <=> D-Ribose 5-phosphate + D-Xylulose 5-phosphate (R01641, EC 2.2.1.1). Catalysed by transketolase: TKTL2, TKTL1, TKT.
* D-Ribose 5-phosphate <=> 5-Phospho-alpha-D-ribose 1-diphosphate. ATP + D-Ribose 5-phosphate <=> AMP + 5-Phospho-alpha-D-ribose 1-diphosphate (R01049, EC 2.7.6.1). Catalysed by ribose-phosphate pyrophosphokinase: PRPS1 (105863545), PRPS1L1 (105880179), PRPS2 (105882441).
* D-Ribose 5-phosphate <=> D-Ribulose 5-phosphate (R01056, EC 5.3.1.6). Catalysed by ribose 5-phosphate isomerase A: RPIA (105876639).
* D-Glyceraldehyde 3-phosphate + Sedoheptulose 7-phosphate <=> D-Erythrose 4-phosphate + D-Fructose 6-phosphate. Sedoheptulose 7-phosphate + D-Glyceraldehyde 3-phosphate <=> D-Erythrose 4-phosphate + D-Fructose 6-phosphate (R08575, EC 2.2.1.2). Catalysed by transaldolase: TALDO1 (105874044).
* D-Fructose 6-phosphate <=> D-Fructose 1,6-bisphosphate. D-Fructose 1,6-bisphosphate + H2O <=> D-Fructose 6-phosphate + Orthophosphate (R00762, EC 3.1.3.11). Catalysed by fructose-1,6-bisphosphatase I: FBP2 (105855616), 105855618, FBP1 (105862136).
* L-2-Aminoadipate <=> 2-Oxoadipate. L-2-Aminoadipate + 2-Oxoglutarate <=> 2-Oxoadipate + L-Glutamate (R01939, EC 2.6.1.39). Catalysed by kynurenine/2-aminoadipate aminotransferase: 105874630, 105874631.
* 2-Oxoadipate <=> Glutaryl-CoA. 2-Oxoadipate + CoA + NAD+ <=> Glutaryl-CoA + CO2 + NADH + H+ (R01933, EC 1.2.1.-). Catalysed by dihydrolipoyl dehydrogenase: DLD; 2-oxoglutarate dehydrogenase E2 component (dihydrolipoamide succinyltransferase): DLST; 2-oxoadipate dehydrogenase E1 component: DHTKD1 (105857730).
* Glutaryl-CoA <=> Crotonoyl-CoA. Glutaryl-CoA + Electron-transferring flavoprotein <=> Crotonoyl-CoA + Reduced electron-transferring flavoprotein + CO2 (R02488, EC 1.3.8.6). Catalysed by glutaryl-CoA dehydrogenase: GCDH (105885492).
